Pathway: Microbial metabolism in diverse environments - Candidatus Nitricoxidivorans perseverans
KEGG pathway npv01120
Organism: Candidatus Nitricoxidivorans perseverans (Prokaryotes > Bacteria > Betaproteobacteria > Nitricoxidivorans)
Projected from a reference pathway through KEGG orthologs, so not all of it need apply to this organism.
Class: Pathway map

Pentose phosphate pathway, oxidative phase, glucose-6P => ribulose-5P (module M00006, complete in this genome)
1. beta-D-Glucose 6-phosphate <=> D-Glucono-1,5-lactone 6-phosphate. beta-D-Glucose 6-phosphate + NADP+ <=> D-Glucono-1,5-lactone 6-phosphate + NADPH + H+ (R02736, EC 1.1.1.363, 1.1.1.49). Catalysed by glucose-6-phosphate 1-dehydrogenase: zwf (OHM77_02560). Alternatively: beta-D-Glucose 6-phosphate + NAD+ <=> D-Glucono-1,5-lactone 6-phosphate + NADH + H+ (R10907, EC 1.1.1.363). Catalysed by glucose-6-phosphate 1-dehydrogenase: zwf.
2. D-Glucono-1,5-lactone 6-phosphate <=> 6-Phospho-D-gluconate. D-Glucono-1,5-lactone 6-phosphate + H2O <=> 6-Phospho-D-gluconate (R02035, EC 3.1.1.31). Catalysed by 6-phosphogluconolactonase: pgl (OHM77_02570).
3. 6-Phospho-D-gluconate <=> D-Ribulose 5-phosphate. 6-Phospho-D-gluconate + NADP+ <=> D-Ribulose 5-phosphate + CO2 + NADPH + H+ (R01528, EC 1.1.1.44). Catalysed by 6-phosphogluconate dehydrogenase: gnd (OHM77_02565). Alternatively: 6-Phospho-D-gluconate + NAD+ <=> D-Ribulose 5-phosphate + CO2 + NADH + H+ (R10221, EC 1.1.1.343). Catalysed by 6-phosphogluconate dehydrogenase: gnd.

Denitrification, nitrate => nitrogen (module M00529, complete in this genome)
1. Nitrate <=> Nitrite. Nitrite + Acceptor + H2O <=> Nitrate + Reduced acceptor (R00798, EC 1.7.99.-). Catalysed by nitrate reductase / nitrite oxidoreductase, alpha subunit: OHM77_04925; nitrate reductase / nitrite oxidoreductase, beta subunit: narH (OHM77_04920); nitrate reductase gamma subunit: narI (OHM77_04910); nitrate reductase (cytochrome): napA (OHM77_07745); nitrate reductase (cytochrome), electron transfer subunit: OHM77_07730.
- Alternative to step 1: Nitrate => Nitrite. 2 Ferrocytochrome + Nitrate <=> 2 Ferricytochrome + Nitrite + H2O (R03071, EC 1.9.6.1). Catalysed by nitrate reductase (cytochrome): napA.
2. Nitrite <=> Nitric oxide. Nitric oxide + H2O + Ferricytochrome c <=> Nitrite + Ferrocytochrome c + H+ (R00783, EC 1.7.2.1). Catalysed by nitrite reductase (NO-forming) / hydroxylamine reductase: OHM77_06135, OHM77_08200. Alternatively: Nitric oxide + H2O + Oxidized azurin <=> Nitrite + Reduced azurin + H+ (R00785, EC 1.7.2.1). Catalysed by nitrite reductase (NO-forming) / hydroxylamine reductase: OHM77_06135, OHM77_08200.
3. Nitric oxide <=> Nitrous oxide. 2 Nitric oxide + 2 Ferrocytochrome c + 2 H+ <=> Nitrous oxide + 2 Ferricytochrome c + H2O (R00294, EC 1.7.2.5). Catalysed by nitric oxide reductase subunit C: OHM77_13060; nitric oxide reductase subunit B: OHM77_13055.
4. Nitrous oxide <=> Nitrogen. Nitrogen + 2 Ferricytochrome c + H2O <=> Nitrous oxide + 2 Ferrocytochrome c + 2 H+ (R02804, EC 1.7.2.4). Catalysed by nitrous-oxide reductase: nosZ (OHM77_06040), nosZ (OHM77_06055).

Dissimilatory sulfate reduction, sulfate => H2S (module M00596, complete in this genome)
1. Sulfate <=> Adenylyl sulfate. ATP + Sulfate <=> Diphosphate + Adenylyl sulfate (R00529, EC 2.7.7.4). Catalysed by sulfate adenylyltransferase: OHM77_02120, sat (OHM77_12495).
2. Adenylyl sulfate <=> Sulfite. AMP + Sulfite + FAD <=> Adenylyl sulfate + FADH2 (R08553, EC 1.8.99.2). Catalysed by adenylylsulfate reductase, subunit A: aprA (OHM77_12505); adenylylsulfate reductase, subunit B: aprB (OHM77_12500).
3. Sulfite <=> Protein-trisulfide. Protein-trisulfide + NAD+ + 3 H2O <=> Protein dithiol + Sulfite + NADH + H+ (R00861, EC 1.8.1.22). Catalysed by dissimilatory sulfite reductase alpha subunit: dsrA (OHM77_04455); dissimilatory sulfite reductase beta subunit: dsrB (OHM77_04460); dissimilatory sulfite reductase flavoprotein subunit: OHM77_04495.
4. Protein-trisulfide <=> Hydrogen sulfide. Hydrogen sulfide + Protein dithiol + 2 p-Benzoquinone <=> Protein-trisulfide + 2 Hydroquinone (R13227, EC 1.8.5.10). Catalysed by [DsrC]-trisulfide reductase subunit M: OHM77_04485; [DsrC]-trisulfide reductase subunit K: OHM77_04490; [DsrC]-trisulfide reductase subunit O: OHM77_04505; [DsrC]-trisulfide reductase subunit P: nrfD (OHM77_04510).

Reductive citrate cycle (Arnon-Buchanan cycle) (module M00173, partly present)
1. Acetyl-CoA <=> Pyruvate. 2 Reduced ferredoxin + Acetyl-CoA + CO2 + 2 H+ <=> 2 Oxidized ferredoxin + Pyruvate + CoA (R01196, EC 1.2.7.1, 1.2.7.11). Catalysed by 2-oxoglutarate/2-oxoacid ferredoxin oxidoreductase subunit alpha: OHM77_12800, OHM77_12885; 2-oxoglutarate/2-oxoacid ferredoxin oxidoreductase subunit beta: OHM77_12805, OHM77_12880; pyruvate-ferredoxin/flavodoxin oxidoreductase: OHM77_10750. Alternatively: Pyruvate + CoA + Oxidized flavodoxin <=> Acetyl-CoA + CO2 + Reduced flavodoxin (R10866, EC 1.2.8.1). Catalysed by pyruvate-ferredoxin/flavodoxin oxidoreductase: OHM77_10750.
2. Pyruvate <=> Phosphoenolpyruvate. ATP + Pyruvate + Orthophosphate <=> AMP + Phosphoenolpyruvate + Diphosphate (R00206, EC 2.7.9.1). Catalysed by pyruvate, orthophosphate dikinase: ppdK (OHM77_03165).
3. Phosphoenolpyruvate <=> Oxaloacetate. Reaction R00345. No gene is listed for this step.
- Alternative to steps 2-3: Pyruvate <=> Oxaloacetate. ATP + Pyruvate + HCO3- <=> ADP + Orthophosphate + Oxaloacetate (R00344, EC 6.4.1.1). Catalysed by pyruvate carboxylase: OHM77_11800.
4. Oxaloacetate <=> (S)-Malate. (S)-Malate + NAD+ <=> Oxaloacetate + NADH + H+ (R00342, EC 1.1.1.37). Catalysed by malate dehydrogenase: OHM77_04245.
5. (S)-Malate <=> Fumarate. (S)-Malate <=> Fumarate + H2O (R01082, EC 4.2.1.2). Catalysed by fumarate hydratase, class I: OHM77_01675; fumarate hydratase, class II: fumC (OHM77_01575).
6. Fumarate <=> Succinate. Quinone + Succinate <=> Hydroquinone + Fumarate (R02164, EC 1.3.5.1). Catalysed by succinate dehydrogenase flavoprotein subunit: sdhA (OHM77_04230); succinate dehydrogenase iron-sulfur subunit: OHM77_04225; succinate dehydrogenase cytochrome b subunit: sdhC (OHM77_04240); succinate dehydrogenase membrane anchor subunit: sdhD (OHM77_04235).
7. Succinate <=> Succinyl-CoA. ATP + Succinate + CoA <=> ADP + Orthophosphate + Succinyl-CoA (R00405, EC 6.2.1.5). Catalysed by succinyl-CoA synthetase alpha subunit: sucD (OHM77_12345); succinyl-CoA synthetase beta subunit: sucC (OHM77_12340).
8. Succinyl-CoA <=> 2-Oxoglutarate. 2 Reduced ferredoxin + Succinyl-CoA + CO2 + 2 H+ <=> 2 Oxidized ferredoxin + 2-Oxoglutarate + CoA (R01197, EC 1.2.7.11, 1.2.7.3). Catalysed by 2-oxoglutarate/2-oxoacid ferredoxin oxidoreductase subunit alpha: OHM77_12800, OHM77_12885; 2-oxoglutarate/2-oxoacid ferredoxin oxidoreductase subunit beta: OHM77_12805, OHM77_12880; 2-oxoglutarate ferredoxin oxidoreductase subunit delta: OHM77_12795; 2-oxoglutarate ferredoxin oxidoreductase subunit gamma: OHM77_12810.
9. 2-Oxoglutarate <=> Isocitrate. Isocitrate + NADP+ <=> 2-Oxoglutarate + CO2 + NADPH + H+ (R00267, EC 1.1.1.42). Catalysed by isocitrate dehydrogenase: OHM77_12850.
10. Isocitrate <=> cis-Aconitate. Isocitrate <=> cis-Aconitate + H2O (R01900, EC 4.2.1.3). Catalysed by aconitate hydratase 2 / 2-methylisocitrate dehydratase: acnB (OHM77_12855).
11. cis-Aconitate <=> Citrate. Citrate <=> cis-Aconitate + H2O (R01325, EC 4.2.1.3). Catalysed by aconitate hydratase 2 / 2-methylisocitrate dehydratase: acnB.
12. Citrate <=> (3S)-Citryl-CoA. Reaction R01322. No gene is listed for this step.
13. (3S)-Citryl-CoA <=> Oxaloacetate + Acetyl-CoA. Reaction R00354. No gene is listed for this step.

Pentose phosphate pathway (Pentose phosphate cycle) (module M00004, partly present)
1. beta-D-Glucose 6-phosphate <=> D-Glucono-1,5-lactone 6-phosphate. Reaction R02736 (zwf), as in step 1 of module M00006. Alternatively: Reaction R10907 (zwf), as in step 1 of module M00006.
2. D-Glucono-1,5-lactone 6-phosphate <=> 6-Phospho-D-gluconate. Reaction R02035 (pgl), as in step 2 of module M00006.
3. 6-Phospho-D-gluconate <=> D-Ribulose 5-phosphate. Reaction R01528 (gnd), as in step 3 of module M00006. Alternatively: Reaction R10221 (gnd), as in step 3 of module M00006.
4. D-Ribulose 5-phosphate <=> D-Xylulose 5-phosphate (R01529, EC 5.1.3.1). Catalysed by ribulose-phosphate 3-epimerase: rpe (OHM77_12185).
5. From the product of step 3: D-Ribulose 5-phosphate <=> D-Ribose 5-phosphate. D-Ribose 5-phosphate <=> D-Ribulose 5-phosphate (R01056, EC 5.3.1.6). Catalysed by ribose 5-phosphate isomerase A: rpiA (OHM77_06585).
6. D-Ribose 5-phosphate + D-Xylulose 5-phosphate <=> Sedoheptulose 7-phosphate + D-Glyceraldehyde 3-phosphate. Sedoheptulose 7-phosphate + D-Glyceraldehyde 3-phosphate <=> D-Ribose 5-phosphate + D-Xylulose 5-phosphate (R01641, EC 2.2.1.1). Catalysed by transketolase: tkt (OHM77_06525).
7. Sedoheptulose 7-phosphate + D-Glyceraldehyde 3-phosphate <=> D-Erythrose 4-phosphate + D-Fructose 6-phosphate. Reaction R08575. No gene is listed for this step.
8. D-Erythrose 4-phosphate + D-Xylulose 5-phosphate <=> D-Fructose 6-phosphate + D-Glyceraldehyde 3-phosphate. D-Fructose 6-phosphate + D-Glyceraldehyde 3-phosphate <=> D-Erythrose 4-phosphate + D-Xylulose 5-phosphate (R01067, EC 2.2.1.1). Catalysed by transketolase: tkt.
9. D-Fructose 6-phosphate <=> alpha-D-Glucose 6-phosphate. alpha-D-Glucose 6-phosphate <=> D-Fructose 6-phosphate (R13199, EC 5.3.1.9). Catalysed by glucose-6-phosphate isomerase: pgi (OHM77_07430).
10. alpha-D-Glucose 6-phosphate <=> beta-D-Glucose 6-phosphate (R02739, EC 5.3.1.9). Catalysed by glucose-6-phosphate isomerase: pgi.

Reductive pentose phosphate cycle (Calvin cycle) (module M00165, partly present)
1. CO2 + D-Ribulose 1,5-bisphosphate <=> 3-Phospho-D-glycerate. D-Ribulose 1,5-bisphosphate + CO2 + H2O <=> 2 3-Phospho-D-glycerate (R00024, EC 4.1.1.39). Catalysed by ribulose-bisphosphate carboxylase large chain: OHM77_06535.
2. 3-Phospho-D-glycerate <=> 3-Phospho-D-glyceroyl phosphate. ATP + 3-Phospho-D-glycerate <=> ADP + 3-Phospho-D-glyceroyl phosphate (R01512, EC 2.7.2.3). Catalysed by phosphoglycerate kinase: OHM77_06515.
3. 3-Phospho-D-glyceroyl phosphate <=> D-Glyceraldehyde 3-phosphate. D-Glyceraldehyde 3-phosphate + Orthophosphate + NAD+ <=> 3-Phospho-D-glyceroyl phosphate + NADH + H+ (R01061, EC 1.2.1.12). Catalysed by glyceraldehyde 3-phosphate dehydrogenase (phosphorylating): gap (OHM77_06520).
4. D-Glyceraldehyde 3-phosphate <=> Glycerone phosphate (R01015, EC 5.3.1.1). Catalysed by triosephosphate isomerase (TIM): tpiA (OHM77_13365).
5. D-Glyceraldehyde 3-phosphate + Glycerone phosphate <=> D-Fructose 1,6-bisphosphate. D-Fructose 1,6-bisphosphate <=> Glycerone phosphate + D-Glyceraldehyde 3-phosphate (R01068, EC 4.1.2.13). Catalysed by fructose-bisphosphate aldolase, class II: fba (OHM77_06505).
6. D-Fructose 1,6-bisphosphate <=> D-Fructose 6-phosphate. Reaction R00762. No gene is listed for this step.
7. D-Fructose 6-phosphate + D-Glyceraldehyde 3-phosphate <=> D-Erythrose 4-phosphate + D-Xylulose 5-phosphate. Reaction R01067 (tkt), as in step 8 of module M00004.
8. D-Erythrose 4-phosphate + Glycerone phosphate <=> Sedoheptulose 1,7-bisphosphate. Sedoheptulose 1,7-bisphosphate <=> Glycerone phosphate + D-Erythrose 4-phosphate (R01829, EC 4.1.2.13). Catalysed by fructose-bisphosphate aldolase, class II: fba.
9. From the product of step 7: D-Erythrose 4-phosphate + D-Fructose 6-phosphate <=> Sedoheptulose 7-phosphate + D-Glyceraldehyde 3-phosphate. Reaction R08575. No gene is listed for this step.
10. From the product of step 8: Sedoheptulose 1,7-bisphosphate <=> Sedoheptulose 7-phosphate. Reaction R01845. No gene is listed for this step.
11. Sedoheptulose 7-phosphate + D-Glyceraldehyde 3-phosphate <=> D-Ribose 5-phosphate + D-Xylulose 5-phosphate. Reaction R01641 (tkt), as in step 6 of module M00004.
12. D-Ribose 5-phosphate <=> D-Ribulose 5-phosphate. Reaction R01056 (rpiA), as in step 5 of module M00004.
13. From the product of step 11: D-Xylulose 5-phosphate <=> D-Ribulose 5-phosphate. Reaction R01529 (rpe), as in step 4 of module M00004.
14. D-Ribulose 5-phosphate <=> D-Ribulose 1,5-bisphosphate. ATP + D-Ribulose 5-phosphate <=> ADP + D-Ribulose 1,5-bisphosphate (R01523, EC 2.7.1.19). Catalysed by phosphoribulokinase: OHM77_06530.

Assimilatory nitrate reduction, nitrate => ammonia (module M00531, partly present)
1. Nitrate <=> Nitrite. Reaction R00798 (OHM77_04925, narH, narI, napA, OHM77_07730), as in step 1 of module M00529.
2. Nitrite <=> Ammonia. Ammonia + 3 NAD+ + 2 H2O <=> Nitrite + 3 NADH + 3 H+ (R00787, EC 1.7.1.4). Catalysed by nitrite reductase [NAD(P)H] small subunit: nirD (OHM77_09990); nitrite reductase [NAD(P)H] large subunit: nirB (OHM77_09985). Alternatively: Ammonia + 3 NADP+ + 2 H2O <=> Nitrite + 3 NADPH + 3 H+ (R00789, EC 1.7.1.4). Catalysed by nitrite reductase [NAD(P)H] small subunit: nirD; nitrite reductase [NAD(P)H] large subunit: nirB.

Further reactions
- Acetyl-CoA <=> Malonyl-CoA. ATP + Acetyl-CoA + HCO3- <=> ADP + Orthophosphate + Malonyl-CoA (R00742, EC 6.4.1.2). Catalysed by acetyl-CoA carboxylase, biotin carboxylase subunit: accC (OHM77_09135); acetyl-CoA carboxylase carboxyl transferase subunit alpha: OHM77_03765; acetyl-CoA carboxylase carboxyl transferase subunit beta: accD (OHM77_04815); acetyl-CoA carboxylase biotin carboxyl carrier protein: accB (OHM77_09130).
- Oxaloacetate + Acetyl-CoA <=> Citrate. Citrate + CoA <=> Acetyl-CoA + H2O + Oxaloacetate (R00351, EC 2.3.3.1). Catalysed by citrate synthase: gltA (OHM77_04215).
- Isocitrate <=> Oxalosuccinate. Isocitrate + NADP+ <=> Oxalosuccinate + NADPH + H+ (R01899, EC 1.1.1.42). Catalysed by isocitrate dehydrogenase: OHM77_12850.
- Oxalosuccinate <=> 2-Oxoglutarate. Oxalosuccinate <=> 2-Oxoglutarate + CO2 (R00268, EC 1.1.1.42). Catalysed by isocitrate dehydrogenase: OHM77_12850.
- 2-Oxoglutarate <=> L-Glutamate. L-Glutamate + NADP+ + H2O <=> 2-Oxoglutarate + Ammonia + NADPH + H+ (R00248, EC 1.4.1.13). Catalysed by glutamate synthase (NADPH) large chain: OHM77_11480; glutamate synthase (NADPH) small chain: OHM77_10755, OHM77_11485.
- 5-Oxopentanoate <=> Glutarate. 5-Oxopentanoate + NAD+ + H2O <=> Glutarate + NADH + H+ (R02401, EC 1.2.1.20). Catalysed by succinate-semialdehyde dehydrogenase / glutarate-semialdehyde dehydrogenase: OHM77_09635.
- Glycine <=> L-Serine. 5,10-Methylenetetrahydrofolate + Glycine + H2O <=> Tetrahydrofolate + L-Serine (R00945, EC 2.1.2.1). Catalysed by glycine hydroxymethyltransferase: OHM77_11250.
- 2-Phospho-D-glycerate <=> Phosphoenolpyruvate. 2-Phospho-D-glycerate <=> Phosphoenolpyruvate + H2O (R00658, EC 4.2.1.11). Catalysed by enolase 1/2/3: eno (OHM77_03055).
- Coenzyme M 7-mercaptoheptanoylthreonine-phosphate heterodisulfide <=> Coenzyme B + Coenzyme M. Coenzyme B + Coenzyme M + 2 Oxidized ferredoxin <=> Coenzyme M 7-mercaptoheptanoylthreonine-phosphate heterodisulfide + 2 Reduced ferredoxin + 2 H+ (R11931, EC 1.8.7.3). Catalysed by heterodisulfide reductase subunit A2: OHM77_12815; heterodisulfide reductase subunit B2: OHM77_12515, OHM77_12790; heterodisulfide reductase subunit C2: OHM77_12520, OHM77_12785.
- Coenzyme M 7-mercaptoheptanoylthreonine-phosphate heterodisulfide <=> Coenzyme B + Coenzyme M. Coenzyme B + Coenzyme M + 2 Coenzyme F420 + 2 Reduced ferredoxin + 2 H+ <=> Coenzyme M 7-mercaptoheptanoylthreonine-phosphate heterodisulfide + 2 Reduced coenzyme F420 + 2 Oxidized ferredoxin (R11928, EC 1.8.98.4). Catalysed by heterodisulfide reductase subunit A2: OHM77_12815; heterodisulfide reductase subunit B2: OHM77_12515, OHM77_12790; heterodisulfide reductase subunit C2: OHM77_12520, OHM77_12785.
- Coenzyme M 7-mercaptoheptanoylthreonine-phosphate heterodisulfide <=> Coenzyme B + Coenzyme M. Coenzyme B + Coenzyme M + 2 Reduced ferredoxin + 2 H+ <=> Coenzyme M 7-mercaptoheptanoylthreonine-phosphate heterodisulfide + 2 Oxidized ferredoxin + 2 Hydrogen (R11943, EC 1.8.98.5). Catalysed by heterodisulfide reductase subunit A2: OHM77_12815; heterodisulfide reductase subunit B2: OHM77_12515, OHM77_12790; heterodisulfide reductase subunit C2: OHM77_12520, OHM77_12785; F420-non-reducing hydrogenase iron-sulfur subunit: OHM77_12820.
- Coenzyme M 7-mercaptoheptanoylthreonine-phosphate heterodisulfide <=> Coenzyme B + Coenzyme M. Coenzyme B + Coenzyme M + 2 Reduced ferredoxin + 2 CO2 + 2 H+ <=> Coenzyme M 7-mercaptoheptanoylthreonine-phosphate heterodisulfide + 2 Oxidized ferredoxin + 2 Formate (R11944, EC 1.8.98.6). Catalysed by heterodisulfide reductase subunit A2: OHM77_12815; heterodisulfide reductase subunit B2: OHM77_12515, OHM77_12790; heterodisulfide reductase subunit C2: OHM77_12520, OHM77_12785; F420-non-reducing hydrogenase iron-sulfur subunit: OHM77_12820.
- Acetate <=> Acetyl-CoA. ATP + Acetate + CoA <=> AMP + Diphosphate + Acetyl-CoA (R00235, EC 6.2.1.1). Catalysed by acetyl-CoA synthetase: acs (OHM77_01685).
- CO2 <=> CO. CO + H2O + 2 Oxidized ferredoxin <=> CO2 + 2 Reduced ferredoxin + 2 H+ (R07157, EC 1.2.7.4). Catalysed by anaerobic carbon-monoxide dehydrogenase catalytic subunit: cooS (OHM77_01955).
- 10-Formyltetrahydrofolate <=> 5,10-Methenyltetrahydrofolate. 5,10-Methenyltetrahydrofolate + H2O <=> 10-Formyltetrahydrofolate + H+ (R01655, EC 3.5.4.9). Catalysed by methylenetetrahydrofolate dehydrogenase (NADP+) / methenyltetrahydrofolate cyclohydrolase: folD (OHM77_06605).
- 5,10-Methenyltetrahydrofolate <=> 5,10-Methylenetetrahydrofolate. 5,10-Methylenetetrahydrofolate + NADP+ <=> 5,10-Methenyltetrahydrofolate + NADPH (R01220, EC 1.5.1.5). Catalysed by methylenetetrahydrofolate dehydrogenase (NADP+) / methenyltetrahydrofolate cyclohydrolase: folD.
- 5,10-Methylenetetrahydrofolate <=> 5-Methyltetrahydrofolate. 5-Methyltetrahydrofolate + NAD+ <=> 5,10-Methylenetetrahydrofolate + NADH + H+ (R07168, EC 1.5.1.54). Catalysed by methylenetetrahydrofolate reductase (NADH): metF (OHM77_11335).
- Fumarate <=> Succinate. Fumarate + Coenzyme M + Coenzyme B <=> Succinate + Coenzyme M 7-mercaptoheptanoylthreonine-phosphate heterodisulfide (R10660, EC 1.3.4.1). Catalysed by fumarate reductase (CoM/CoB) subunit A: OHM77_12775.
- (2R)-3-Sulfolactate <=> 3-Sulfopyruvate. (2R)-3-Sulfolactate + NAD+ <=> 3-Sulfopyruvate + NADH + H+ (R07136, EC 1.1.1.37). Catalysed by malate dehydrogenase: OHM77_04245.
- L-Aspartate <=> 4-Phospho-L-aspartate. ATP + L-Aspartate <=> ADP + 4-Phospho-L-aspartate (R00480, EC 2.7.2.4). Catalysed by aspartate kinase: OHM77_13585.
- 4-Phospho-L-aspartate <=> L-Aspartate 4-semialdehyde. L-Aspartate 4-semialdehyde + Orthophosphate + NADP+ <=> 4-Phospho-L-aspartate + NADPH + H+ (R02291, EC 1.2.1.11). Catalysed by aspartate-semialdehyde dehydrogenase: asd (OHM77_04850).
- D-Fructose 6-phosphate <=> D-Fructose 1,6-bisphosphate. ATP + D-Fructose 6-phosphate <=> ADP + D-Fructose 1,6-bisphosphate (R00756, EC 2.7.1.11). Catalysed by ATP-dependent phosphofructokinase / diphosphate-dependent phosphofructokinase: OHM77_05020.
- 3'-Phosphoadenylyl sulfate <=> Sulfite. Thioredoxin + 3'-Phosphoadenylyl sulfate <=> Thioredoxin disulfide + Sulfite + Adenosine 3',5'-bisphosphate (R02021, EC 1.8.4.8). Catalysed by phosphoadenosine phosphosulfate reductase: OHM77_03545.
- Sulfite <=> Hydrogen sulfide. Hydrogen sulfide + 3 NADP+ + 3 H2O <=> Sulfite + 3 NADPH + 3 H+ (R00858, EC 1.8.1.2). Catalysed by sulfite reductase (NADPH) hemoprotein beta-component: OHM77_03540.
- 2-Oxo-2,3-dihydrofuran-5-acetate <=> 3-Oxoadipate. 2-Oxo-2,3-dihydrofuran-5-acetate + H2O <=> 3-Oxoadipate (R02991, EC 3.1.1.24). Catalysed by 3-oxoadipate enol-lactonase: pcaD (OHM77_07505).
- Nitrate <=> Nitrite. Nitrate + Hydroquinone <=> Nitrite + Quinone + H2O (R09497, EC 1.7.5.1). Catalysed by nitrate reductase / nitrite oxidoreductase, alpha subunit: OHM77_04925; nitrate reductase / nitrite oxidoreductase, beta subunit: narH; nitrate reductase gamma subunit: narI.
- Thiosulfate <=> Sulfate. Thiosulfate + 5 H2O + 8 Ferricytochrome c <=> 2 Sulfate + 8 Ferrocytochrome c + 10 H+ (R10151). Catalysed by sulfur-oxidizing protein SoxY: soxY (OHM77_12480); sulfur-oxidizing protein SoxZ: soxZ (OHM77_12475).
- Hydrogen sulfide <=> Sulfur. Hydrogen sulfide + 2 Ferricytochrome c <=> Sulfur + 2 Ferrocytochrome c + 2 H+ (R09499, EC 1.8.2.3). Catalysed by sulfide dehydrogenase [flavocytochrome c] flavoprotein chain: OHM77_05740, OHM77_09675; cytochrome subunit of sulfide dehydrogenase: OHM77_05735.
- (Z)-But-2-ene-1,2,3-tricarboxylate <=> (2S,3R)-3-Hydroxybutane-1,2,3-tricarboxylate. (2S,3R)-3-Hydroxybutane-1,2,3-tricarboxylate <=> (Z)-But-2-ene-1,2,3-tricarboxylate + H2O (R04425, EC 4.2.1.99). Catalysed by aconitate hydratase 2 / 2-methylisocitrate dehydratase: acnB.
- Acetylene <=> Ethylene. Acetylene + Reduced ferredoxin + 2 H+ + ATP + H2O <=> Ethylene + Oxidized ferredoxin + ADP + Orthophosphate (R05496, EC 1.18.6.1). Catalysed by nitrogenase molybdenum-iron protein alpha chain: nifD (OHM77_01950); nitrogenase iron protein NifH: nifH (OHM77_01945); nitrogenase molybdenum-iron protein beta chain: nifK (OHM77_01960).
- Pyruvate <=> Phosphoenolpyruvate. ATP + Pyruvate <=> ADP + Phosphoenolpyruvate (R00200, EC 2.7.1.40). Catalysed by pyruvate kinase: pyk (OHM77_06510).
- Pyruvate <=> Acetyl-CoA. Pyruvate + CoA + NAD+ <=> Acetyl-CoA + CO2 + NADH + H+ (R00209, EC 1.2.1.104). Catalysed by pyruvate dehydrogenase E1 component: aceE (OHM77_06595); dihydrolipoyl dehydrogenase: lpdA (OHM77_04200); pyruvate dehydrogenase E2 component (dihydrolipoyllysine-residue acetyltransferase): OHM77_06590.
- Succinate semialdehyde <=> Succinate. Succinate semialdehyde + NAD+ + H2O <=> Succinate + NADH + H+ (R00713, EC 1.2.1.16). Catalysed by succinate-semialdehyde dehydrogenase / glutarate-semialdehyde dehydrogenase: OHM77_09635.
- Succinate semialdehyde <=> Succinate. Succinate semialdehyde + NADP+ + H2O <=> Succinate + NADPH + H+ (R00714, EC 1.2.1.16, 1.2.1.79). Catalysed by succinate-semialdehyde dehydrogenase / glutarate-semialdehyde dehydrogenase: OHM77_09635.
- L-Glutamate <=> L-Glutamine. 2 L-Glutamate + NADP+ <=> L-Glutamine + 2-Oxoglutarate + NADPH + H+ (R00114, EC 1.4.1.13). Catalysed by glutamate synthase (NADPH) large chain: OHM77_11480; glutamate synthase (NADPH) small chain: OHM77_10755, OHM77_11485.
- 2-Oxoglutarate <=> Succinyl-CoA. 2-Oxoglutarate + CoA + NAD+ <=> Succinyl-CoA + CO2 + NADH + H+ (R08549, EC 1.2.1.105). Catalysed by 2-oxoglutarate dehydrogenase E1 component: OHM77_04210; dihydrolipoyl dehydrogenase: lpdA; 2-oxoglutarate dehydrogenase E2 component (dihydrolipoamide succinyltransferase): odhB (OHM77_04205).
- L-Glutamate <=> L-Glutamyl-tRNA(Glu). tRNA(Glu) + L-Glutamate + ATP <=> L-Glutamyl-tRNA(Glu) + Diphosphate + AMP (R05578, EC 6.1.1.17). Catalysed by glutamyl-tRNA synthetase: gltX (OHM77_04675).
- L-Glutamyl-tRNA(Glu) <=> (S)-4-Amino-5-oxopentanoate. L-Glutamyl-tRNA(Glu) + NADPH + H+ <=> (S)-4-Amino-5-oxopentanoate + tRNA(Glu) + NADP+ (R04109, EC 1.2.1.70). Catalysed by glutamyl-tRNA reductase: hemA (OHM77_06305).
- (S)-4-Amino-5-oxopentanoate <=> 5-Aminolevulinate. 5-Aminolevulinate <=> (S)-4-Amino-5-oxopentanoate (R02272, EC 5.4.3.8). Catalysed by glutamate-1-semialdehyde 2,1-aminomutase: hemL (OHM77_07885).
- 5-Aminolevulinate <=> Porphobilinogen. 2 5-Aminolevulinate <=> Porphobilinogen + 2 H2O (R00036, EC 4.2.1.24). Catalysed by porphobilinogen synthase: hemB (OHM77_11005).
- Porphobilinogen <=> Hydroxymethylbilane. 4 Porphobilinogen + H2O <=> Hydroxymethylbilane + 4 Ammonia (R00084, EC 2.5.1.61). Catalysed by hydroxymethylbilane synthase: hemC (OHM77_06360).
- Hydroxymethylbilane <=> Uroporphyrinogen III. Hydroxymethylbilane <=> Uroporphyrinogen III + H2O (R03165, EC 4.2.1.75). Catalysed by uroporphyrinogen-III synthase: OHM77_06365.
- Uroporphyrinogen III <=> Precorrin 2. 2 S-Adenosyl-L-methionine + Uroporphyrinogen III <=> 2 S-Adenosyl-L-homocysteine + Precorrin 2 (R03194, EC 2.1.1.107). Catalysed by uroporphyrin-III C-methyltransferase: OHM77_06370.
- 3-Phospho-D-glycerate <=> 3-Phosphonooxypyruvate. 3-Phospho-D-glycerate + NAD+ <=> 3-Phosphonooxypyruvate + NADH + H+ (R01513, EC 1.1.1.95). Catalysed by D-3-phosphoglycerate dehydrogenase / 2-oxoglutarate reductase: OHM77_04350.
- D-Fructose 6-phosphate <=> D-Fructose 1,6-bisphosphate. Diphosphate + D-Fructose 6-phosphate <=> Orthophosphate + D-Fructose 1,6-bisphosphate (R00764, EC 2.7.1.90). Catalysed by ATP-dependent phosphofructokinase / diphosphate-dependent phosphofructokinase: OHM77_05020.
- D-Ribose 5-phosphate <=> 5-Phospho-alpha-D-ribose 1-diphosphate. ATP + D-Ribose 5-phosphate <=> AMP + 5-Phospho-alpha-D-ribose 1-diphosphate (R01049, EC 2.7.6.1). Catalysed by ribose-phosphate pyrophosphokinase: OHM77_08515.
- D-Lysine <=> 6-Amino-2-oxohexanoate. D-Lysine + 2-Oxo acid <=> 6-Amino-2-oxohexanoate + D-Amino acid (R02851, EC 2.6.1.21). Catalysed by D-alanine transaminase: OHM77_09550.
- L-Serine <=> O-Acetyl-L-serine. L-Serine + Acetyl-CoA <=> O-Acetyl-L-serine + CoA (R00586, EC 2.3.1.30). Catalysed by serine O-acetyltransferase: cysE (OHM77_04155).
- L-Serine <=> 5,10-Methylenetetrahydromethanopterin. L-Serine + 5,6,7,8-Tetrahydromethanopterin <=> 5,10-Methylenetetrahydromethanopterin + Glycine + H2O (R09099, EC 2.1.2.1). Catalysed by glycine hydroxymethyltransferase: OHM77_11250.
- 2-Phospho-D-glycerate <=> 3-Phospho-D-glycerate (R01518, EC 5.4.2.11). Catalysed by 2,3-bisphosphoglycerate-dependent phosphoglycerate mutase: gpmA (OHM77_10855).
- alpha-D-Glucose 6-phosphate <=> beta-D-Fructose 6-phosphate (R02740, EC 5.3.1.9). Catalysed by glucose-6-phosphate isomerase: pgi.
- 4-Hydroxybenzoate <=> Phenol. 4-Hydroxybenzoate <=> Phenol + CO2 (R01238, EC 4.1.1.61). Catalysed by flavin prenyltransferase: OHM77_10020.
- L-Aspartate 4-semialdehyde <=> (2S,4S)-4-Hydroxy-2,3,4,5-tetrahydrodipicolinate. L-Aspartate 4-semialdehyde + Pyruvate <=> (2S,4S)-4-Hydroxy-2,3,4,5-tetrahydrodipicolinate + H2O (R10147, EC 4.3.3.7). Catalysed by 4-hydroxy-tetrahydrodipicolinate synthase: dapA (OHM77_13540).
- Ammonia <=> L-Glutamine. ATP + L-Glutamate + Ammonia <=> ADP + Orthophosphate + L-Glutamine (R00253, EC 6.3.1.2). Catalysed by glutamine synthetase: glnA (OHM77_10620).
- Sulfite <=> Sulfate. Sulfite + Quinone + H2O <=> Sulfate + Hydroquinone (R11487, EC 1.8.5.6). Catalysed by sulfite dehydrogenase (quinone) subunit SoeA: OHM77_12545; sulfite dehydrogenase (quinone) subunit SoeB: OHM77_12550; sulfite dehydrogenase (quinone) subunit SoeC: OHM77_12555.
- O-Succinyl-L-homoserine + Hydrogen sulfide <=> L-Homocysteine + Succinate (R01288, EC 2.5.1.-). Catalysed by O-succinylhomoserine sulfhydrylase: OHM77_04790.
- Hydrogen sulfide <=> Polysulfide. n Hydrogen sulfide + n Quinone <=> Polysulfide + n Hydroquinone (R10152, EC 1.8.5.4). Catalysed by sulfide:quinone oxidoreductase: OHM77_03620, OHM77_09650.
- Nitrogen <=> Ammonia. 16 ATP + Nitrogen + 8 Reduced ferredoxin + 8 H+ + 16 H2O <=> 16 Orthophosphate + 16 ADP + 8 Oxidized ferredoxin + 2 Ammonia + Hydrogen (R05185, EC 1.18.6.1). Catalysed by nitrogenase molybdenum-iron protein alpha chain: nifD; nitrogenase iron protein NifH: nifH; nitrogenase molybdenum-iron protein beta chain: nifK.
- Thiosulfate <=> Sulfite. Thiosulfate + Cyanide ion <=> Sulfite + Thiocyanate (R01931, EC 2.8.1.1). Catalysed by thiosulfate/3-mercaptopyruvate sulfurtransferase: OHM77_12750.
- Thiosulfate <=> Hydrogen sulfide. Thiosulfate + Menaquinol <=> Sulfite + Hydrogen sulfide + Menaquinone (R10149, EC 1.8.5.5). Catalysed by thiosulfate reductase / polysulfide reductase chain A: OHM77_03730.
- D-Glucose 1-phosphate <=> UDP-glucose. UTP + D-Glucose 1-phosphate <=> Diphosphate + UDP-glucose (R00289, EC 2.7.7.9). Catalysed by UTP--glucose-1-phosphate uridylyltransferase: galU (OHM77_01780).
- UDP-glucose <=> UDP-glucuronate. UDP-glucose + H2O + 2 NAD+ <=> UDP-glucuronate + 2 NADH + 2 H+ (R00286, EC 1.1.1.22). Catalysed by UDPglucose 6-dehydrogenase: OHM77_04280.
- Trithionate <=> HSO3-. Trithionate + HO- + NAD+ + 2 H2O <=> 3 HSO3- + NADH + H+ (R00295, EC 1.8.1.22). Catalysed by dissimilatory sulfite reductase alpha subunit: dsrA; dissimilatory sulfite reductase beta subunit: dsrB; dissimilatory sulfite reductase flavoprotein subunit: OHM77_04495.
- O-Phospho-L-serine <=> L-Serine. O-Phospho-L-serine + H2O <=> L-Serine + Orthophosphate (R00582, EC 3.1.3.3). Catalysed by phosphoserine / homoserine phosphotransferase: thrH (OHM77_08250).
- D-Fructose 1-phosphate <=> Glycerone phosphate. D-Fructose 1-phosphate <=> Glycerone phosphate + D-Glyceraldehyde (R02568, EC 4.1.2.13). Catalysed by fructose-bisphosphate aldolase, class II: fba.
- beta-D-Glucose <=> beta-D-Glucose 6-phosphate. ATP + beta-D-Glucose <=> ADP + beta-D-Glucose 6-phosphate (R01600, EC 2.7.1.2). Catalysed by glucokinase: OHM77_07365.
- alpha-D-Glucose <=> alpha-D-Glucose 6-phosphate. ATP + alpha-D-Glucose <=> ADP + alpha-D-Glucose 6-phosphate (R01786, EC 2.7.1.2). Catalysed by glucokinase: OHM77_07365.
- D-Glucose 1-phosphate <=> alpha-D-Glucose 6-phosphate (R00959, EC 5.4.2.2). Catalysed by phosphomannomutase / phosphoglucomutase: OHM77_06620.
- Benzoyl phosphate <=> Benzoate. Benzoyl phosphate + H2O <=> Benzoate + Orthophosphate (R01421, EC 3.6.1.7). Catalysed by acylphosphatase: OHM77_07480.
- L-Homoserine <=> O-Phospho-L-homoserine. ATP + L-Homoserine <=> ADP + O-Phospho-L-homoserine (R01771, EC 2.7.1.39). Catalysed by phosphoserine / homoserine phosphotransferase: thrH.
- O-Phospho-L-homoserine <=> L-Threonine. O-Phospho-L-homoserine + H2O <=> L-Threonine + Orthophosphate (R01466, EC 4.2.3.1). Catalysed by threonine synthase: thrC (OHM77_00420).
- L-Homoserine <=> L-Aspartate 4-semialdehyde. L-Homoserine + NAD+ <=> L-Aspartate 4-semialdehyde + NADH + H+ (R01773, EC 1.1.1.3). Catalysed by homoserine dehydrogenase: OHM77_00415.
- L-Homoserine <=> L-Aspartate 4-semialdehyde. L-Homoserine + NADP+ <=> L-Aspartate 4-semialdehyde + NADPH + H+ (R01775, EC 1.1.1.3). Catalysed by homoserine dehydrogenase: OHM77_00415.
- L-Homoserine <=> O-Succinyl-L-homoserine. Succinyl-CoA + L-Homoserine <=> CoA + O-Succinyl-L-homoserine (R01777, EC 2.3.1.46). Catalysed by homoserine O-acetyltransferase/O-succinyltransferase: OHM77_08440.
- N-Succinyl-LL-2,6-diaminoheptanedioate <=> LL-2,6-Diaminoheptanedioate. N-Succinyl-LL-2,6-diaminoheptanedioate + H2O <=> Succinate + LL-2,6-Diaminoheptanedioate (R02734, EC 3.5.1.18). Catalysed by succinyl-diaminopimelate desuccinylase: dapE (OHM77_04005).
- LL-2,6-Diaminoheptanedioate <=> meso-2,6-Diaminoheptanedioate (R02735, EC 5.1.1.7). Catalysed by diaminopimelate epimerase: dapF (OHM77_11375).
- meso-2,6-Diaminoheptanedioate <=> L-Lysine. meso-2,6-Diaminoheptanedioate <=> L-Lysine + CO2 (R00451, EC 4.1.1.20). Catalysed by diaminopimelate decarboxylase: lysA (OHM77_11425).
- O-Phospho-L-serine <=> 3-Phosphonooxypyruvate. O-Phospho-L-serine + 2-Oxoglutarate <=> 3-Phosphonooxypyruvate + L-Glutamate (R04173, EC 2.6.1.52). Catalysed by phosphoserine aminotransferase: serC (OHM77_04355).
- 2,3,4,5-Tetrahydrodipicolinate <=> (2S,4S)-4-Hydroxy-2,3,4,5-tetrahydrodipicolinate. 2,3,4,5-Tetrahydrodipicolinate + NAD+ + H2O <=> (2S,4S)-4-Hydroxy-2,3,4,5-tetrahydrodipicolinate + NADH + H+ (R04198, EC 1.17.1.8). Catalysed by 4-hydroxy-tetrahydrodipicolinate reductase: dapB (OHM77_13240).
- 2,3,4,5-Tetrahydrodipicolinate <=> (2S,4S)-4-Hydroxy-2,3,4,5-tetrahydrodipicolinate. 2,3,4,5-Tetrahydrodipicolinate + NADP+ + H2O <=> (2S,4S)-4-Hydroxy-2,3,4,5-tetrahydrodipicolinate + NADPH + H+ (R04199, EC 1.17.1.8). Catalysed by 4-hydroxy-tetrahydrodipicolinate reductase: dapB.
- 2,3,4,5-Tetrahydrodipicolinate <=> N-Succinyl-2-L-amino-6-oxoheptanedioate. Succinyl-CoA + 2,3,4,5-Tetrahydrodipicolinate + H2O <=> CoA + N-Succinyl-2-L-amino-6-oxoheptanedioate (R04365, EC 2.3.1.117). Catalysed by 2,3,4,5-tetrahydropyridine-2,6-dicarboxylate N-succinyltransferase: dapD (OHM77_03995).
- N-Succinyl-LL-2,6-diaminoheptanedioate <=> N-Succinyl-2-L-amino-6-oxoheptanedioate. N-Succinyl-LL-2,6-diaminoheptanedioate + 2-Oxoglutarate <=> N-Succinyl-2-L-amino-6-oxoheptanedioate + L-Glutamate (R04475, EC 2.6.1.17). Catalysed by acetylornithine/N-succinyldiaminopimelate aminotransferase: OHM77_04995; N-succinyldiaminopimelate aminotransferase: dapC (OHM77_03990).
- 2,4-Diamino-6-nitrotoluene <=> 2,4-Diamino-6-hydroxylaminotoluene (R08034, EC 1.12.99.6, 1.2.7.4). Catalysed by anaerobic carbon-monoxide dehydrogenase catalytic subunit: cooS; hydrogenase large subunit: OHM77_09005; hydrogenase small subunit: OHM77_09020; uptake hydrogenase small subunit: OHM77_08940; uptake hydrogenase large subunit: OHM77_08935, OHM77_08985.
- 2,4-Diamino-6-hydroxylaminotoluene <=> 2,4,6-Triaminotoluene (R08035, EC 1.8.1.22). Catalysed by dissimilatory sulfite reductase alpha subunit: dsrA; dissimilatory sulfite reductase beta subunit: dsrB; dissimilatory sulfite reductase flavoprotein subunit: OHM77_04495.
- 4-Nitrobenzoate <=> 4-Hydroxylaminobenzoate. 4-Nitrobenzoate + 2 NADPH + 2 H+ <=> 4-Hydroxylaminobenzoate + 2 NADP+ + H2O (R13557, EC 1.7.1.-). Catalysed by 4-nitrobenzoate reductase: OHM77_01720.

Other genes on the map
- OHM77_03555: NapC/NirT family cytochrome c [K03532]
- fdx (OHM77_04115): ISC system 2Fe-2S type ferredoxin [K04755]

Modules complete in this genome
- Pentose phosphate pathway, oxidative phase, glucose-6P => ribulose-5P (M00006)
- Denitrification, nitrate => nitrogen (M00529)
- Dissimilatory sulfate reduction, sulfate => H2S (M00596)
- Nitrogen fixation, nitrogen => ammonia (M00175)
- Sulfide oxidation, sulfide => sulfur (M00985)
